thr_o2 (SBRG/MetPath): Anaplerotic Reactions
Organism: Escherichia coli str. K-12 substr. MG1655
8 reactions and 10 genes.

1. Isocitrate lyase, EC 4.1.3.1
   Isocitrate → Glyoxylate + Succinate  (cytosol)
   Genes: aceA [b4015]

2. Malate synthase, EC 2.3.3.9
   Acetyl-CoA + Glyoxylate + H2O → CoA + H+ + L-Malate  (cytosol)
   Genes: aceB [b4014] or glcB [b2976]

3. Malic enzyme (NAD), EC 1.1.1.38, 1.1.1.39
   L-Malate + NAD+ → CO2 + NADH + Pyruvate  (cytosol)
   Genes: maeA [b1479]

4. Malic enzyme (NADP), EC 1.1.1.40
   L-Malate + NADP+ → CO2 + NADPH + Pyruvate  (cytosol)
   Genes: maeB [b2463]

5. Inorganic diphosphatase, EC 3.6.1.1
   H2O + Diphosphate → H+ + 2 Phosphate  (cytosol)
   Genes: umpG [b2744] or ppa [b4226] or ppx [b2502]

6. Inorganic triphosphatase, EC 3.6.1.25
   H2O + Inorganic triphosphate → H+ + Phosphate + Diphosphate  (cytosol)
   Genes: ppx [b2502] or umpG [b2744]

7. Phosphoenolpyruvate carboxylase, EC 4.1.1.31
   CO2 + H2O + Phosphoenolpyruvate → H+ + Oxaloacetate + Phosphate  (cytosol)
   Genes: ppc [b3956]

8. Phosphoenolpyruvate carboxykinase, EC 4.1.1.49
   ATP + Oxaloacetate → ADP + CO2 + Phosphoenolpyruvate  (cytosol)
   Genes: pck [b3403]

Genes: aceA, aceB, glcB, maeA, maeB, umpG, ppa, ppx, ppc, pck